One subsystem of Recon4_BRCA (SysBioChalmers/EnzymeConstrained_humanModels), a genome-scale metabolic model of Homo sapiens: 68 reactions and 22 genes.

1. HMR_3925, EC 1.5.1.34
   dihydrobiopterin + H+ + NADH <=> NAD+ + tetrahydrobiopterin  (cytosol)
   Genes: QDPR

2. HMR_4654, EC 1.5.1.3
   folate + H+ + NADH <=> dihydrofolate + NAD+  (cytosol)
   Genes: DHFR2 or DHFR

3. HMR_4332, EC 1.5.1.3
   dihydrofolate + H+ + NADH <=> NAD+ + THF  (cytosol)
   Genes: DHFR2 or DHFR

4. HMR_4333, EC 1.5.1.3
   dihydrofolate + H+ + NADPH <=> NADP+ + THF  (cytosol)
   Genes: DHFR2 or DHFR

5. HMR_4338, EC 3.5.4.9, 6.3.4.3
   ATP + formate + THF => 10-formyl-THF + ADP + Pi  (cytosol)
   Genes: MTHFD1

6. HMR_4336, EC 1.5.1.6
   10-formyl-THF + H2O + NADP+ => CO2 + H+ + NADPH + THF  (cytosol)
   Genes: ALDH1L2 or ALDH1L1

7. HMR_8108, EC 6.3.2.17
   4 ATP + 4 glutamate + THF => 4 ADP + pentaglutamyl-folate(THF) + 4 Pi  (cytosol)
   Genes: FPGS

8. HMR_8109, EC 6.3.2.17
   ATP + glutamate + pentaglutamyl-folate(THF) => ADP + hexaglutamyl-folate(THF) + Pi  (cytosol)
   Genes: FPGS

9. HMR_8110, EC 6.3.2.17
   ATP + glutamate + hexaglutamyl-folate(THF) => ADP + heptaglutamyl-folate(THF) + Pi  (cytosol)
   Genes: FPGS

10. HMR_4503, EC 3.5.4.9
   10-formyl-THF + H+ <=> 5,10-methenyl-THF + H2O  (cytosol)
   Genes: MTHFD1

11. HMR_3929, EC 4.3.1.4
   5,10-methenyl-THF + NH3 <=> 5-formiminotetrahydrofolate + H+  (cytosol)
   Genes: FTCD

12. HMR_4442, EC 1.5.1.5
   5,10-methenyl-THF + NADPH <=> 5,10-methylene-THF + NADP+  (cytosol)
   Genes: MTHFD1

13. HMR_4446, EC 1.5.1.20
   5,10-methylene-THF + H+ + NADPH => 5-methyl-THF + NADP+  (cytosol)
   Genes: MTHFR

14. HMR_4448, EC 1.5.1.20
   5,10-methylene-THF + H+ + NADH => 5-methyl-THF + NAD+  (cytosol)
   Genes: MTHFR

15. HMR_8144, EC 1.5.1.5
   5,10-methenyl-THF + NADH <=> 5,10-methylene-THF + NAD+  (cytosol)
   Genes: MTHFD1

16. HMR_7908, EC 6.3.2.17
   10-formyl-THF + 4 ATP + 4 glutamate => 10-formyl-THF-glu(5) + 4 ADP + 4 Pi  (cytosol)
   Genes: FPGS

17. HMR_7910, EC 6.3.2.17
   10-formyl-THF-glu(5) + ATP + glutamate => 10-formyl-THF-glu(6) + ADP + Pi  (cytosol)
   Genes: FPGS

18. HMR_7912, EC 6.3.2.17
   10-formyl-THF-glu(6) + ATP + glutamate => 10-formyl-THF-glu(7) + ADP + Pi  (cytosol)
   Genes: FPGS

19. HMR_4655, EC 1.5.1.3
   folate + H+ + NADPH <=> dihydrofolate + NADP+  (cytosol)
   Genes: DHFR2 or DHFR

20. HMR_8105, EC 6.3.2.17
   4 ATP + dihydrofolate + 4 glutamate => 4 ADP + pentaglutamyl-folate(DHF) + 4 Pi  (cytosol)
   Genes: FPGS

21. HMR_8106, EC 6.3.2.17
   ATP + glutamate + pentaglutamyl-folate(DHF) => ADP + hexaglutamyl-folate(DHF) + Pi  (cytosol)
   Genes: FPGS

22. HMR_8107, EC 6.3.2.17
   ATP + glutamate + hexaglutamyl-folate(DHF) => ADP + heptaglutamyl-folate(DHF) + Pi  (cytosol)
   Genes: FPGS

23. Folylpolyglutamate Synthetase (Dhf), EC 6.3.2.17
   ATP + glutamate + hexaglutamyl-folate(DHF) => ADP + H+ + heptaglutamyl-folate(DHF) + Pi  (cytosol)
   Genes: FPGS
   Evidence: PMID 10777604

24. Folylpolyglutamate Synthetase (Dhf), EC 6.3.2.17
   ATP + glutamate + pentaglutamyl-folate(DHF) => ADP + H+ + hexaglutamyl-folate(DHF) + Pi  (cytosol)
   Genes: FPGS
   Evidence: PMID 10777604

25. HMR_4656, EC 1.5.1.3
   folate + H+ + NADPH => dihydrofolate + NADP+  (mitochondria)
   Genes: DHFR2 or DHFR

26. HMR_4335, EC 1.5.1.3
   dihydrofolate + H+ + NADPH <=> NADP+ + THF  (mitochondria)
   Genes: DHFR2 or DHFR

27. HMR_3923, EC 1.8.1.4, 2.1.2.10
   glycine + NAD+ + THF => 5,10-methylene-THF + CO2 + H+ + NADH + NH3  (mitochondria)
   Genes: DLD or GCSH or AMT or GLDC

28. HMR_4440, EC 1.5.1.15
   5,10-methenyl-THF + NADH <=> 5,10-methylene-THF + NAD+  (mitochondria)
   Genes: MTHFD2 or PRPF31 or MTHFD2L

29. HMR_4444, EC 1.5.1.5
   5,10-methenyl-THF + NADPH <=> 5,10-methylene-THF + NADP+  (mitochondria)
   Genes: MTHFD2

30. HMR_4340, EC 3.5.4.9, 6.3.4.3
   ATP + formate + THF => 10-formyl-THF + ADP + Pi  (mitochondria)
   Genes: MTHFD2 or MTHFD1L or MTHFD2L

31. HMR_4505, EC 3.5.4.9
   10-formyl-THF + H+ <=> 5,10-methenyl-THF + H2O  (mitochondria)
   Genes: MTHFD2 or MTHFD1L or MTHFD2L

32. HMR_4665, EC 2.1.2.10
   5,10-methenyl-THF + H2O => 5-formyl-THF + H+  (mitochondria)
   Genes: AMT

33. HMR_4666, EC 6.3.3.2
   5-formyl-THF + ATP + H+ => 5,10-methenyl-THF + ADP + Pi  (mitochondria)
   Genes: MTHFS

34. HMR_7909, EC 6.3.2.17
   10-formyl-THF + 4 ATP + 4 glutamate => 10-formyl-THF-glu(5) + 4 ADP + 4 Pi  (mitochondria)
   Genes: FPGS

35. HMR_7911, EC 6.3.2.17
   10-formyl-THF-glu(5) + ATP + glutamate => 10-formyl-THF-glu(6) + ADP + Pi  (mitochondria)
   Genes: FPGS

36. HMR_7913, EC 6.3.2.17
   10-formyl-THF-glu(6) + ATP + glutamate => 10-formyl-THF-glu(7) + ADP + Pi  (mitochondria)
   Genes: FPGS

37. HMR_8115, EC 6.3.2.17
   4 ATP + 4 glutamate + THF => 4 ADP + pentaglutamyl-folate(THF) + 4 Pi  (mitochondria)
   Genes: FPGS

38. HMR_8116, EC 6.3.2.17
   ATP + glutamate + pentaglutamyl-folate(THF) => ADP + hexaglutamyl-folate(THF) + Pi  (mitochondria)
   Genes: FPGS

39. HMR_8117, EC 6.3.2.17
   ATP + glutamate + hexaglutamyl-folate(THF) => ADP + heptaglutamyl-folate(THF) + Pi  (mitochondria)
   Genes: FPGS

40. HMR_8112, EC 6.3.2.17
   4 ATP + dihydrofolate + 4 glutamate => 4 ADP + pentaglutamyl-folate(DHF) + 4 Pi  (mitochondria)
   Genes: FPGS

41. HMR_8113, EC 6.3.2.17
   ATP + glutamate + pentaglutamyl-folate(DHF) => ADP + hexaglutamyl-folate(DHF) + Pi  (mitochondria)
   Genes: FPGS

42. HMR_8114, EC 6.3.2.17
   ATP + glutamate + hexaglutamyl-folate(DHF) => ADP + heptaglutamyl-folate(DHF) + Pi  (mitochondria)
   Genes: FPGS

43. Folylpolyglutamate Synthetase (Dhf), Mitochondrial, EC 6.3.2.17
   ATP + glutamate + hexaglutamyl-folate(DHF) => ADP + H+ + heptaglutamyl-folate(DHF) + Pi  (mitochondria)
   Genes: FPGS
   Evidence: PMID 10777604

44. Folylpolyglutamate Synthetase (Dhf), Mitochondrial, EC 6.3.2.17
   ATP + glutamate + pentaglutamyl-folate(DHF) => ADP + H+ + hexaglutamyl-folate(DHF) + Pi  (mitochondria)
   Genes: FPGS
   Evidence: PMID 10777604

45. 5-Formyltetrahydrofolate:L-Glutamate N-Formiminotransferase, EC 2.1.2.5
   5-formyl-THF + glutamate => N-formimino-L-glutamate + THF  (cytosol)
   Genes: FTCD

46. HMR_7145, EC 4.1.99.18
   GTP + H2O => cPMP + PPi  (cytosol)
   Genes: MOCS1

47. HMR_7146
   cPMP + 2 PAPS => molybdopterin + 2 PAP  (cytosol)
   Genes: MOCS2

48. HMR_7147, EC 2.7.7.75
   ATP + molybdopterin => adenylated molybdopterin + PPi  (cytosol)
   Genes: GPHN

49. HMR_7922, EC 3.4.19.9
   10-formyl-THF-glu(7) + H2O => 10-formyl-THF-glu(6) + glutamate  (extracellular)
   Genes: GGH

50. HMR_7921, EC 3.4.19.9
   10-formyl-THF-glu(6) + H2O => 10-formyl-THF-glu(5) + glutamate  (extracellular)
   Genes: GGH

51. HMR_7920, EC 3.4.19.9
   10-formyl-THF-glu(5) + 4 H2O => 10-formyl-THF + 4 glutamate  (extracellular)
   Genes: GGH

52. HMR_7925, EC 3.4.19.9
   10-formyl-THF-glu(7) + H2O => 10-formyl-THF-glu(6) + glutamate  (lysosome)
   Genes: GGH

53. HMR_7919, EC 3.4.19.9
   10-formyl-THF-glu(6) + H2O => 10-formyl-THF-glu(5) + glutamate  (lysosome)
   Genes: GGH

54. HMR_7916, EC 3.4.19.9
   10-formyl-THF-glu(5) + 4 H2O => 10-formyl-THF + 4 glutamate  (lysosome)
   Genes: GGH

55. HMR_8139, EC 3.4.19.9
   H2O + heptaglutamyl-folate(DHF) => glutamate + hexaglutamyl-folate(DHF)  (extracellular)
   Genes: GGH

56. HMR_8135, EC 3.4.19.9
   H2O + hexaglutamyl-folate(DHF) => glutamate + pentaglutamyl-folate(DHF)  (extracellular)
   Genes: GGH

57. HMR_8129, EC 3.4.19.9
   4 H2O + pentaglutamyl-folate(DHF) => dihydrofolate + 4 glutamate  (extracellular)
   Genes: GGH

58. HMR_8140, EC 3.4.19.9
   H2O + heptaglutamyl-folate(DHF) => glutamate + hexaglutamyl-folate(DHF)  (lysosome)
   Genes: GGH

59. HMR_8136, EC 3.4.19.9
   H2O + hexaglutamyl-folate(DHF) => glutamate + pentaglutamyl-folate(DHF)  (lysosome)
   Genes: GGH

60. HMR_8130, EC 3.4.19.9
   4 H2O + pentaglutamyl-folate(DHF) => dihydrofolate + 4 glutamate  (lysosome)
   Genes: GGH

61. HMR_8141, EC 3.4.19.9
   H2O + heptaglutamyl-folate(THF) => glutamate + hexaglutamyl-folate(THF)  (extracellular)
   Genes: GGH

62. HMR_8137, EC 3.4.19.9
   H2O + hexaglutamyl-folate(THF) => glutamate + pentaglutamyl-folate(THF)  (extracellular)
   Genes: GGH

63. HMR_8132, EC 3.4.19.9
   4 H2O + pentaglutamyl-folate(THF) => 4 glutamate + THF  (extracellular)
   Genes: GGH

64. HMR_8142, EC 3.4.19.9
   H2O + heptaglutamyl-folate(THF) => glutamate + hexaglutamyl-folate(THF)  (lysosome)
   Genes: GGH

65. HMR_8138, EC 3.4.19.9
   H2O + hexaglutamyl-folate(THF) => glutamate + pentaglutamyl-folate(THF)  (lysosome)
   Genes: GGH

66. HMR_8133, EC 3.4.19.9
   4 H2O + pentaglutamyl-folate(THF) => 4 glutamate + THF  (lysosome)
   Genes: GGH

67. HMR_8143, EC 6.3.3.2
   5-formyl-THF + ATP + H+ => 5,10-methenyl-THF + ADP + Pi  (cytosol)
   Genes: MTHFS

68. HMR_8758, EC 1.5.1.6
   formate + NAD+ => CO2 + H+ + NADH  (cytosol)
   Genes: ALDH1L2 or ALDH1L1

Genes: DLD, GCSH, AMT, GLDC, QDPR, FTCD, DHFR2, DHFR, ALDH1L2, ALDH1L1, MTHFD1, MTHFD2, MTHFD1L, MTHFD2L, PRPF31, MTHFR, MTHFS, MOCS1, MOCS2, GPHN, FPGS, GGH

Subsystem: Folate metabolism